A KEGG organism pathway
Organism: Parerythrobacter aurantius (Prokaryotes > Bacteria > Alphaproteobacteria > Parerythrobacter)
Genes are placed on KEGG's reference pathway by orthology. The organism may not use every step.
Only part of this genome's gene assignments is listed here. (part 1 of 2)

[Reaction sequence 1 (genes listed for only part of it)]
(1) Pyruvate <=> (S)-2-Acetolactate. (S)-2-Acetolactate + CO2 <=> 2 Pyruvate (R00226, EC 2.2.1.6). Catalysed by acetolactate synthase I/III small subunit: ilvN (WAB17_12710).
(2) (S)-2-Acetolactate <=> 3-Hydroxy-3-methyl-2-oxobutanoic acid (R05071, EC 1.1.1.86). Catalysed by ketol-acid reductoisomerase: ilvC (WAB17_12715).
(3) 3-Hydroxy-3-methyl-2-oxobutanoic acid <=> (R)-2,3-Dihydroxy-3-methylbutanoate. (R)-2,3-Dihydroxy-3-methylbutanoate + NADP+ <=> 3-Hydroxy-3-methyl-2-oxobutanoic acid + NADPH + H+ (R04440, EC 1.1.1.86). Catalysed by ketol-acid reductoisomerase: ilvC.
  Alternative to steps 2-3: (S)-2-Acetolactate => (R)-2,3-Dihydroxy-3-methylbutanoate. (R)-2,3-Dihydroxy-3-methylbutanoate + NADP+ <=> (S)-2-Acetolactate + NADPH + H+ (R04439, EC 1.1.1.86). Catalysed by ketol-acid reductoisomerase: ilvC.
(4) (R)-2,3-Dihydroxy-3-methylbutanoate <=> 3-Methyl-2-oxobutanoic acid. (R)-2,3-Dihydroxy-3-methylbutanoate <=> 3-Methyl-2-oxobutanoic acid + H2O (R04441, EC 4.2.1.9). Catalysed by dihydroxy-acid dehydratase: ilvD (WAB17_11300).
(5) 3-Methyl-2-oxobutanoic acid <=> L-Valine. Reaction R01214.
(6) New starting compound: 2-Oxobutanoate <=> (S)-2-Aceto-2-hydroxybutanoate. Pyruvate + 2-Oxobutanoate <=> (S)-2-Aceto-2-hydroxybutanoate + CO2 (R08648, EC 2.2.1.6). Catalysed by acetolactate synthase I/III small subunit: ilvN.
(7) (S)-2-Aceto-2-hydroxybutanoate <=> (R)-3-Hydroxy-3-methyl-2-oxopentanoate (R05069, EC 1.1.1.86). Catalysed by ketol-acid reductoisomerase: ilvC.
(8) (R)-3-Hydroxy-3-methyl-2-oxopentanoate <=> (R)-2,3-Dihydroxy-3-methylpentanoate. (R)-2,3-Dihydroxy-3-methylpentanoate + NADP+ <=> (R)-3-Hydroxy-3-methyl-2-oxopentanoate + NADPH + H+ (R05068, EC 1.1.1.86). Catalysed by ketol-acid reductoisomerase: ilvC.
(9) (R)-2,3-Dihydroxy-3-methylpentanoate <=> (S)-3-Methyl-2-oxopentanoic acid. (R)-2,3-Dihydroxy-3-methylpentanoate <=> (S)-3-Methyl-2-oxopentanoic acid + H2O (R05070, EC 4.2.1.9). Catalysed by dihydroxy-acid dehydratase: ilvD.
(10) (S)-3-Methyl-2-oxopentanoic acid <=> L-Isoleucine. Reaction R02199.

[Reaction sequence 2]
(1) 3-Methyl-2-oxobutanoic acid + Acetyl-CoA <=> alpha-Isopropylmalate. alpha-Isopropylmalate + CoA <=> Acetyl-CoA + 3-Methyl-2-oxobutanoic acid + H2O (R01213, EC 2.3.3.13). Catalysed by 2-isopropylmalate synthase: leuA (WAB17_12750).
(2) alpha-Isopropylmalate <=> (2R,3S)-3-Isopropylmalate. alpha-Isopropylmalate <=> 2-Isopropylmaleate + H2O (R03968, EC 4.2.1.33). Catalysed by 3-isopropylmalate/(R)-2-methylmalate dehydratase large subunit: leuC (WAB17_00235); 3-isopropylmalate/(R)-2-methylmalate dehydratase small subunit: leuD (WAB17_00245). Then: (2R,3S)-3-Isopropylmalate <=> 2-Isopropylmaleate + H2O (R04001, EC 4.2.1.33). Catalysed by 3-isopropylmalate/(R)-2-methylmalate dehydratase large subunit: leuC; 3-isopropylmalate/(R)-2-methylmalate dehydratase small subunit: leuD.
(3) (2R,3S)-3-Isopropylmalate => 4-Methyl-2-oxopentanoate. (2R,3S)-3-Isopropylmalate + NAD+ <=> (2S)-2-Isopropyl-3-oxosuccinate + NADH + H+ (R04426, EC 1.1.1.85). Catalysed by 3-isopropylmalate dehydrogenase: leuB (WAB17_09925). Then: 4-Methyl-2-oxopentanoate + CO2 <=> (2S)-2-Isopropyl-3-oxosuccinate (R01652). Non-enzymatic.

[Reaction sequence 3 (genes listed for only part of it)]
(1) Chorismate <=> Anthranilate. Chorismate + Ammonia <=> Anthranilate + Pyruvate + H2O (R00985, EC 4.1.3.27). Catalysed by anthranilate synthase component II: WAB17_11690. Alternatively: Chorismate + L-Glutamine <=> Anthranilate + Pyruvate + L-Glutamate (R00986, EC 4.1.3.27). Catalysed by anthranilate synthase component II: WAB17_11690.
(2) Anthranilate <=> N-(5-Phospho-D-ribosyl)anthranilate. Reaction R01073.
(3) N-(5-Phospho-D-ribosyl)anthranilate <=> 1-(2-Carboxyphenylamino)-1-deoxy-D-ribulose 5-phosphate. Reaction R03509.
(4) 1-(2-Carboxyphenylamino)-1-deoxy-D-ribulose 5-phosphate <=> Indoleglycerol phosphate. Reaction R03508.
(5) Indoleglycerol phosphate <=> L-Tryptophan. L-Serine + Indoleglycerol phosphate <=> L-Tryptophan + D-Glyceraldehyde 3-phosphate + H2O (R02722, EC 4.2.1.20). Catalysed by tryptophan synthase alpha chain: trpA (WAB17_10590).

[Reaction sequence 4 (genes listed for only part of it)]
(1) Acetyl-CoA + Oxaloacetate <=> Citrate. Reaction R00351.
(2) Citrate <=> cis-Aconitate. Citrate <=> cis-Aconitate + H2O (R01325, EC 4.2.1.3). Catalysed by aconitate hydratase A / 2-methylisocitrate dehydratase: acnA (WAB17_03390).
(3) cis-Aconitate <=> Isocitrate. Isocitrate <=> cis-Aconitate + H2O (R01900, EC 4.2.1.3). Catalysed by aconitate hydratase A / 2-methylisocitrate dehydratase: acnA.
(4) Isocitrate <=> Glyoxylate. Reaction R00479.
(5) Acetyl-CoA + Glyoxylate => (S)-Malate. Reaction R00472 or R00473 then R10612.
(6) (S)-Malate <=> Oxaloacetate. (S)-Malate + NAD+ <=> Oxaloacetate + NADH + H+ (R00342, EC 1.1.1.37). Catalysed by malate dehydrogenase: mdh (WAB17_10255).

[Reaction sequence 5 (genes listed for only part of it)]
(1) Lycopene <=> gamma-Carotene (R05341, EC 5.5.1.19). Catalysed by lycopene beta-cyclase: crtY (WAB17_08475).
(2) gamma-Carotene <=> beta-Carotene (R03824, EC 5.5.1.19). Catalysed by lycopene beta-cyclase: crtY.
(3) beta-Carotene <=> beta-Cryptoxanthin. Reaction R07558.
(4) beta-Cryptoxanthin <=> Zeaxanthin. Reaction R07559.

[Reaction sequence 6 (genes listed for only part of it)]
(1) 5-Phospho-alpha-D-ribose 1-diphosphate <=> 1-(5-Phospho-D-ribosyl)-ATP. 1-(5-Phospho-D-ribosyl)-ATP + Diphosphate <=> ATP + 5-Phospho-alpha-D-ribose 1-diphosphate (R01071, EC 2.4.2.17). Catalysed by ATP phosphoribosyltransferase: hisG (WAB17_00890).
(2) 1-(5-Phospho-D-ribosyl)-ATP <=> Phosphoribosyl-AMP. Reaction R04035.
(3) Phosphoribosyl-AMP <=> 5-(5-Phospho-D-ribosylaminoformimino)-1-(5-phosphoribosyl)-imidazole-4-carboxamide. Reaction R04037.
(4) 5-(5-Phospho-D-ribosylaminoformimino)-1-(5-phosphoribosyl)-imidazole-4-carboxamide <=> N-(5'-Phospho-D-1'-ribulosylformimino)-5-amino-1-(5''-phospho-D-ribosyl)-4-imidazolecarboxamide. Reaction R04640.
(5) N-(5'-Phospho-D-1'-ribulosylformimino)-5-amino-1-(5''-phospho-D-ribosyl)-4-imidazolecarboxamide <=> D-erythro-1-(Imidazol-4-yl)glycerol 3-phosphate. N-(5'-Phospho-D-1'-ribulosylformimino)-5-amino-1-(5''-phospho-D-ribosyl)-4-imidazolecarboxamide + L-Glutamine <=> D-erythro-1-(Imidazol-4-yl)glycerol 3-phosphate + 1-(5'-Phosphoribosyl)-5-amino-4-imidazolecarboxamide + L-Glutamate (R04558, EC 4.3.2.10). Catalysed by imidazole glycerol-phosphate synthase subunit HisF: hisF (WAB17_08770); imidazole glycerol-phosphate synthase subunit HisH: hisH (WAB17_08760).
(6) D-erythro-1-(Imidazol-4-yl)glycerol 3-phosphate <=> 3-(Imidazol-4-yl)-2-oxopropyl phosphate. Reaction R03457.
(7) 3-(Imidazol-4-yl)-2-oxopropyl phosphate <=> L-Histidinol phosphate. L-Histidinol phosphate + 2-Oxoglutarate <=> 3-(Imidazol-4-yl)-2-oxopropyl phosphate + L-Glutamate (R03243, EC 2.6.1.9). Catalysed by histidinol-phosphate aminotransferase: hisC (WAB17_07855).
(8) L-Histidinol phosphate <=> L-Histidinol. L-Histidinol phosphate + H2O <=> L-Histidinol + Orthophosphate (R03013, EC 3.1.3.15). Catalysed by histidinol-phosphatase: hisN (WAB17_06885).
(9) L-Histidinol <=> L-Histidinal. L-Histidinol + NAD+ <=> L-Histidinal + NADH + H+ (R03012, EC 1.1.1.23). Catalysed by histidinol dehydrogenase: hisD (WAB17_00895).
(10) L-Histidinal <=> L-Histidine. L-Histidinal + H2O + NAD+ <=> L-Histidine + NADH + H+ (R01163, EC 1.1.1.23). Catalysed by histidinol dehydrogenase: hisD.

[Reaction sequence 7 (genes listed for only part of it)]
(1) L-Aspartate <=> 4-Phospho-L-aspartate. Reaction R00480.
(2) 4-Phospho-L-aspartate <=> L-Aspartate 4-semialdehyde. Reaction R02291.
(3) L-Aspartate 4-semialdehyde <=> (2S,4S)-4-Hydroxy-2,3,4,5-tetrahydrodipicolinate. L-Aspartate 4-semialdehyde + Pyruvate <=> (2S,4S)-4-Hydroxy-2,3,4,5-tetrahydrodipicolinate + H2O (R10147, EC 4.3.3.7). Catalysed by 4-hydroxy-tetrahydrodipicolinate synthase: dapA (WAB17_10445).
(4) (2S,4S)-4-Hydroxy-2,3,4,5-tetrahydrodipicolinate <=> 2,3,4,5-Tetrahydrodipicolinate. 2,3,4,5-Tetrahydrodipicolinate + NAD+ + H2O <=> (2S,4S)-4-Hydroxy-2,3,4,5-tetrahydrodipicolinate + NADH + H+ (R04198, EC 1.17.1.8). Catalysed by 4-hydroxy-tetrahydrodipicolinate reductase: dapB (WAB17_03530). Alternatively: 2,3,4,5-Tetrahydrodipicolinate + NADP+ + H2O <=> (2S,4S)-4-Hydroxy-2,3,4,5-tetrahydrodipicolinate + NADPH + H+ (R04199, EC 1.17.1.8). Catalysed by 4-hydroxy-tetrahydrodipicolinate reductase: dapB.
(5) 2,3,4,5-Tetrahydrodipicolinate <=> LL-2,6-Diaminoheptanedioate. Reaction R07613.
(6) LL-2,6-Diaminoheptanedioate <=> meso-2,6-Diaminoheptanedioate (R02735, EC 5.1.1.7). Catalysed by diaminopimelate epimerase: dapF (WAB17_13880).
(7) meso-2,6-Diaminoheptanedioate <=> L-Lysine. meso-2,6-Diaminoheptanedioate <=> L-Lysine + CO2 (R00451, EC 4.1.1.20). Catalysed by diaminopimelate decarboxylase: lysA (WAB17_01410).

[Reaction sequence 8 (genes listed for only part of it)]
(1) L-Glutamate <=> L-Glutamyl-tRNA(Glu). tRNA(Glu) + L-Glutamate + ATP <=> L-Glutamyl-tRNA(Glu) + Diphosphate + AMP (R05578, EC 6.1.1.17). Catalysed by glutamyl-tRNA synthetase: gltX (WAB17_04705), gltX (WAB17_11655).
(2) L-Glutamyl-tRNA(Glu) <=> (S)-4-Amino-5-oxopentanoate. Reaction R04109.
(3) (S)-4-Amino-5-oxopentanoate <=> 5-Aminolevulinate. Reaction R02272.
(4) 5-Aminolevulinate <=> Porphobilinogen. 2 5-Aminolevulinate <=> Porphobilinogen + 2 H2O (R00036, EC 4.2.1.24). Catalysed by porphobilinogen synthase: hemB (WAB17_06265).
(5) Porphobilinogen <=> Hydroxymethylbilane. Reaction R00084.
(6) Hydroxymethylbilane <=> Uroporphyrinogen III. Reaction R03165.
(7) Uroporphyrinogen III <=> Coproporphyrinogen III. Uroporphyrinogen III <=> Coproporphyrinogen III + 4 CO2 (R03197, EC 4.1.1.37). Catalysed by uroporphyrinogen decarboxylase: hemE (WAB17_06095).
(8) Coproporphyrinogen III <=> Protoporphyrinogen IX. Coproporphyrinogen III + Oxygen <=> Protoporphyrinogen IX + 2 CO2 + 2 H2O (R03220, EC 1.3.3.3). Catalysed by coproporphyrinogen III oxidase: hemF (WAB17_08865).
(9) Protoporphyrinogen IX => Protoporphyrin. Reaction R03222 or R09489 or R12605.
(10) Protoporphyrin <=> Heme. Protoporphyrin + Fe2+ <=> Heme + 2 H+ (R00310, EC 4.98.1.1). Catalysed by protoporphyrin/coproporphyrin ferrochelatase: hemH (WAB17_07970).

[Reaction sequence 9 (genes listed for only part of it)]
(1) D-Glyceraldehyde 3-phosphate + Pyruvate <=> 1-Deoxy-D-xylulose 5-phosphate. Pyruvate + D-Glyceraldehyde 3-phosphate <=> 1-Deoxy-D-xylulose 5-phosphate + CO2 (R05636, EC 2.2.1.7). Catalysed by 1-deoxy-D-xylulose-5-phosphate synthase: dxs (WAB17_05630).
(2) 1-Deoxy-D-xylulose 5-phosphate <=> 2-C-Methyl-D-erythritol 4-phosphate. 2-C-Methyl-D-erythritol 4-phosphate + NADP+ <=> 1-Deoxy-D-xylulose 5-phosphate + NADPH + H+ (R05688, EC 1.1.1.267). Catalysed by 1-deoxy-D-xylulose-5-phosphate reductoisomerase: dxr (WAB17_13985).
(3) 2-C-Methyl-D-erythritol 4-phosphate <=> 4-(Cytidine 5'-diphospho)-2-C-methyl-D-erythritol. Reaction R05633.
(4) 4-(Cytidine 5'-diphospho)-2-C-methyl-D-erythritol <=> 2-Phospho-4-(cytidine 5'-diphospho)-2-C-methyl-D-erythritol. 4-(Cytidine 5'-diphospho)-2-C-methyl-D-erythritol + ATP <=> 2-Phospho-4-(cytidine 5'-diphospho)-2-C-methyl-D-erythritol + ADP (R05634, EC 2.7.1.148). Catalysed by 4-diphosphocytidyl-2-C-methyl-D-erythritol kinase: WAB17_11290.
(5) 2-Phospho-4-(cytidine 5'-diphospho)-2-C-methyl-D-erythritol <=> 2-C-Methyl-D-erythritol 2,4-cyclodiphosphate. Reaction R05637.
(6) 2-C-Methyl-D-erythritol 2,4-cyclodiphosphate <=> 1-Hydroxy-2-methyl-2-butenyl 4-diphosphate. 2-C-Methyl-D-erythritol 2,4-cyclodiphosphate + 2 Reduced ferredoxin <=> 1-Hydroxy-2-methyl-2-butenyl 4-diphosphate + H2O + 2 Oxidized ferredoxin (R08689, EC 1.17.7.1). Catalysed by (E)-4-hydroxy-3-methylbut-2-enyl-diphosphate synthase: ispG (WAB17_03360). Alternatively: 1-Hydroxy-2-methyl-2-butenyl 4-diphosphate + H2O + Oxidized flavodoxin <=> 2-C-Methyl-D-erythritol 2,4-cyclodiphosphate + Reduced flavodoxin (R10859, EC 1.17.7.3). Catalysed by (E)-4-hydroxy-3-methylbut-2-enyl-diphosphate synthase: ispG.
(7) 1-Hydroxy-2-methyl-2-butenyl 4-diphosphate <=> Isopentenyl diphosphate. Reaction R05884.
(8) Isopentenyl diphosphate <=> Dimethylallyl diphosphate. Reaction R01123.

[Reaction sequence 10 (genes listed for only part of it)]
(1) Ammonia <=> L-Glutamine. ATP + L-Glutamate + Ammonia <=> ADP + Orthophosphate + L-Glutamine (R00253, EC 6.3.1.2). Catalysed by glutamine synthetase: glnA (WAB17_01825).
(2) L-Glutamine <=> Carbamoyl phosphate. 2 ATP + L-Glutamine + HCO3- + H2O <=> 2 ADP + Orthophosphate + L-Glutamate + Carbamoyl phosphate (R00575, EC 6.3.5.5). Catalysed by carbamoyl-phosphate synthase large subunit: carB (WAB17_12515); carbamoyl-phosphate synthase small subunit: carA (WAB17_12525).
(3) Carbamoyl phosphate <=> L-Citrulline. Carbamoyl phosphate + L-Ornithine <=> Orthophosphate + L-Citrulline (R01398, EC 2.1.3.3). Catalysed by ornithine carbamoyltransferase: argF (WAB17_05255).
(4) L-Citrulline <=> N-(L-Arginino)succinate. Reaction R01954.
(5) N-(L-Arginino)succinate <=> L-Arginine. N-(L-Arginino)succinate <=> Fumarate + L-Arginine (R01086, EC 4.3.2.1). Catalysed by argininosuccinate lyase: argH (WAB17_01400).
(6) L-Arginine <=> CO2 + Ammonia. Reaction R13308.

[Further reactions]
  15-cis-Phytoene <=> all-trans-Phytofluene. 15-cis-Phytoene + Acceptor <=> all-trans-Phytofluene + Reduced acceptor (R09692, EC 1.3.99.28, 1.3.99.29, 1.3.99.31). Catalysed by phytoene desaturase: WAB17_08470.
  all-trans-Phytofluene <=> all-trans-zeta-Carotene. all-trans-Phytofluene + Acceptor <=> all-trans-zeta-Carotene + Reduced acceptor (R04787, EC 1.3.99.28, 1.3.99.29, 1.3.99.31). Catalysed by phytoene desaturase: WAB17_08470.
  all-trans-zeta-Carotene <=> all-trans-Neurosporene. all-trans-zeta-Carotene + Reduced acceptor + Oxygen <=> all-trans-Neurosporene + 2 H2O + Acceptor (R04798, EC 1.3.99.26, 1.3.99.28, 1.3.99.31). Catalysed by phytoene desaturase: WAB17_08470.
  all-trans-Neurosporene <=> Lycopene. all-trans-Neurosporene + Reduced acceptor + Oxygen <=> Lycopene + Acceptor + 2 H2O (R04800, EC 1.3.99.26, 1.3.99.31). Catalysed by phytoene desaturase: WAB17_08470.
  2-Phosphoglycolate <=> Glycolate. 2-Phosphoglycolate + H2O <=> Glycolate + Orthophosphate (R01334, EC 3.1.3.18). Catalysed by phosphoglycolate phosphatase: WAB17_02130, WAB17_09450.
  Glycine <=> L-Serine. 5,10-Methylenetetrahydrofolate + Glycine + H2O <=> Tetrahydrofolate + L-Serine (R00945, EC 2.1.2.1). Catalysed by glycine hydroxymethyltransferase: glyA (WAB17_12565).
  Glycine <=> Ammonia. Glycine + Tetrahydrofolate + NAD+ <=> 5,10-Methylenetetrahydrofolate + Ammonia + CO2 + NADH + H+ (R01221, EC 1.4.1.27). Catalysed by glycine cleavage system P protein (glycine dehydrogenase) subunit 1: gcvPA (WAB17_03040); dihydrolipoyl dehydrogenase: lpdA (WAB17_10225), lpdA (WAB17_12010); glycine cleavage system T protein (aminomethyltransferase): gcvT (WAB17_03050); glycine cleavage system H protein: gcvH (WAB17_03045).
  GTP <=> 2,5-Diamino-6-(5-phospho-D-ribosylamino)pyrimidin-4(3H)-one. GTP + 4 H2O <=> Formate + 2,5-Diamino-6-(5-phospho-D-ribosylamino)pyrimidin-4(3H)-one + 2 Orthophosphate (R00425, EC 3.5.4.25). Catalysed by GTP cyclohydrolase II: ribA (WAB17_07150); 3,4-dihydroxy 2-butanone 4-phosphate synthase / GTP cyclohydrolase II: ribB (WAB17_12440).
  D-Ribulose 5-phosphate <=> L-3,4-Dihydroxybutan-2-one 4-phosphate. D-Ribulose 5-phosphate <=> L-3,4-Dihydroxybutan-2-one 4-phosphate + Formate (R07281, EC 4.1.99.12). Catalysed by 3,4-dihydroxy 2-butanone 4-phosphate synthase / GTP cyclohydrolase II: ribB.
  5-Amino-6-(1-D-ribitylamino)uracil + L-3,4-Dihydroxybutan-2-one 4-phosphate <=> 6,7-Dimethyl-8-(D-ribityl)lumazine. 5-Amino-6-(1-D-ribitylamino)uracil + L-3,4-Dihydroxybutan-2-one 4-phosphate <=> 6,7-Dimethyl-8-(D-ribityl)lumazine + 2 H2O + Orthophosphate (R04457, EC 2.5.1.78). Catalysed by 6,7-dimethyl-8-ribityllumazine synthase: ribH (WAB17_12445).
  4-Hydroxybenzoate + all-trans-Polyprenyl diphosphate <=> 4-Hydroxy-3-polyprenylbenzoate. all-trans-Polyprenyl diphosphate + 4-Hydroxybenzoate <=> 4-Hydroxy-3-polyprenylbenzoate + Diphosphate (R05000, EC 2.5.1.39). Catalysed by 4-hydroxybenzoate polyprenyltransferase: ubiA (WAB17_00560).
  2-Polyprenyl-6-hydroxyphenol <=> 2-Polyprenyl-6-methoxyphenol. 2-Polyprenyl-6-hydroxyphenol + S-Adenosyl-L-methionine <=> 2-Polyprenyl-6-methoxyphenol + S-Adenosyl-L-homocysteine (R08769, EC 2.1.1.222). Catalysed by 2-polyprenyl-6-hydroxyphenyl methylase / 3-demethylubiquinone-9 3-methyltransferase: ubiG (WAB17_04630).
  3-Demethylubiquinol <=> Ubiquinol. S-Adenosyl-L-methionine + 3-Demethylubiquinol <=> S-Adenosyl-L-homocysteine + Ubiquinol (R12657, EC 2.1.1.64). Catalysed by 2-polyprenyl-6-hydroxyphenyl methylase / 3-demethylubiquinone-9 3-methyltransferase: ubiG.
  Glycine <=> 5-Aminolevulinate. Succinyl-CoA + Glycine <=> 5-Aminolevulinate + CoA + CO2 (R00830, EC 2.3.1.37). Catalysed by 5-aminolevulinate synthase: hemA (WAB17_03870), hemA (WAB17_13465).
  Indoleglycerol phosphate <=> Indole. Indoleglycerol phosphate <=> Indole + D-Glyceraldehyde 3-phosphate (R02340, EC 4.2.1.20). Catalysed by tryptophan synthase alpha chain: trpA.
  L-Methionine <=> S-Adenosyl-L-methionine. Orthophosphate + Diphosphate + S-Adenosyl-L-methionine <=> ATP + L-Methionine + H2O (R00177, EC 2.5.1.6). Catalysed by S-adenosylmethionine synthetase: metK (WAB17_04900).
  2-Dehydro-3-deoxy-D-arabino-heptonate 7-phosphate <=> 3-Dehydroquinate. 2-Dehydro-3-deoxy-D-arabino-heptonate 7-phosphate <=> 3-Dehydroquinate + Orthophosphate (R03083, EC 4.2.3.4). Catalysed by 3-dehydroquinate synthase: aroB (WAB17_13285).
  Shikimate 3-phosphate <=> 5-O-(1-Carboxyvinyl)-3-phosphoshikimate. Phosphoenolpyruvate + Shikimate 3-phosphate <=> Orthophosphate + 5-O-(1-Carboxyvinyl)-3-phosphoshikimate (R03460, EC 2.5.1.19). Catalysed by 3-phosphoshikimate 1-carboxyvinyltransferase: aroA (WAB17_10730).
  5-O-(1-Carboxyvinyl)-3-phosphoshikimate <=> Chorismate. 5-O-(1-Carboxyvinyl)-3-phosphoshikimate <=> Chorismate + Orthophosphate (R01714, EC 4.2.3.5). Catalysed by chorismate synthase: aroC (WAB17_03415).
  L-Serine <=> O-Acetyl-L-serine. L-Serine + Acetyl-CoA <=> O-Acetyl-L-serine + CoA (R00586, EC 2.3.1.30). Catalysed by serine O-acetyltransferase: epsC (WAB17_09425).
  1-Hydroxy-1,2-dihydrolycopene <=> 3,4-Dehydrorhodopin. 1-Hydroxy-1,2-dihydrolycopene + Acceptor <=> 3,4-Dehydrorhodopin + Reduced acceptor (R07520, EC 1.3.99.27). Catalysed by 1-hydroxycarotenoid 3,4-desaturase: crtD (WAB17_04025).
  Rhodovibrin <=> Hydroxyspirilloxanthin (R07523, EC 1.3.99.27). Catalysed by 1-hydroxycarotenoid 3,4-desaturase: crtD.
  3-Methyl-2-oxobutanoic acid <=> 2-Dehydropantoate. 5,10-Methylenetetrahydrofolate + 3-Methyl-2-oxobutanoic acid + H2O <=> Tetrahydrofolate + 2-Dehydropantoate (R01226, EC 2.1.2.11). Catalysed by 3-methyl-2-oxobutanoate hydroxymethyltransferase: panB (WAB17_12860).
  (R)-Pantoate + beta-Alanine <=> Pantothenate. ATP + (R)-Pantoate + beta-Alanine <=> AMP + Diphosphate + Pantothenate (R02473, EC 6.3.2.1). Catalysed by pantoate--beta-alanine ligase: panC (WAB17_06795).
  L-Aspartate 4-semialdehyde <=> L-Homoserine. L-Homoserine + NAD+ <=> L-Aspartate 4-semialdehyde + NADH + H+ (R01773, EC 1.1.1.3). Catalysed by homoserine dehydrogenase: WAB17_06855.
  L-Aspartate 4-semialdehyde <=> L-Homoserine. L-Homoserine + NADP+ <=> L-Aspartate 4-semialdehyde + NADPH + H+ (R01775, EC 1.1.1.3). Catalysed by homoserine dehydrogenase: WAB17_06855.
  O-Phospho-L-homoserine <=> L-Threonine. O-Phospho-L-homoserine + H2O <=> L-Threonine + Orthophosphate (R01466, EC 4.2.3.1). Catalysed by threonine synthase: thrC (WAB17_00715).
  delta-Carotene <=> alpha-Carotene (R06962, EC 5.5.1.19). Catalysed by lycopene beta-cyclase: crtY.
  Phenylpyruvate <=> L-Phenylalanine. L-Phenylalanine + 2-Oxoglutarate <=> Phenylpyruvate + L-Glutamate (R00694, EC 2.6.1.9). Catalysed by histidinol-phosphate aminotransferase: hisC.
  L-Arogenate <=> L-Tyrosine. L-Arogenate + NAD+ <=> L-Tyrosine + CO2 + NADH + H+ (R00732, EC 1.3.1.43). Catalysed by cyclohexadieny/prephenate dehydrogenase: WAB17_07850.

The pathway described above: Biosynthesis of secondary metabolites - Parerythrobacter aurantius
KEGG pathway paui01110
Class: Pathway map
